Fatty acid biosynthesis in Gardnerella vaginalis ATCC 14018 = JCM 11026
Subsystem of 585528.11 (emmamglass/bacterialvaginosis_interactions), a genome-scale metabolic model of Gardnerella vaginalis ATCC 14018 = JCM 11026. It holds 33 reactions and 6 genes.
The model file names no subsystems; reactions are grouped by the subsystem or pathway that their identifiers have in BiGG, VMH, KEGG or MetaCyc, so a group may be only a fragment of its pathway.
The model names genes by KEGG entries, such as gvh:HMPREF9231_0834. These are probably homologs, not this organism's own genes.

1. Acyl-Coenzyme A Ligase, EC 6.2.1.3
   CoA + Palmitate + ATP => Palmitoyl-CoA + PPi + AMP + H+  (cytosol)
   Genes: gvh:HMPREF9231_0834 or gvg:HMPREF0421_20805 or gvg:HMPREF0421_20952

2. (3R)-3-Hydroxypalmitoyl-[acyl-carrier-protein]:NADP+ oxidoreductase, EC 1.1.1.100, 2.3.1.85, 2.3.1.86
   R-3-hydroxypalmitoyl-acyl-carrierprotein- + NADP + 2 H+ <=> 3-oxohexadecanoyl-acp + NADPH  (cytosol)
   Genes: gvh:HMPREF9231_0565 or gvg:HMPREF0421_21228

3. 3-oxoacyl-[acyl-carrier-protein] synthase, EC 2.3.1.179, 2.3.1.180, 2.3.1.41
   Myristoyl-ACP + Malonyl-acyl-carrierprotein- <=> CO2 + 3-oxohexadecanoyl-acp + ACP  (cytosol)
   Genes: gvg:HMPREF0421_21228

4. Acetoacetyl-[Acyl-Carrier Protein] Synthase, EC 2.3.1.179, 2.3.1.180, 2.3.1.41
   Acetyl-ACP + Malonyl-acyl-carrierprotein- <=> CO2 + Acetoacetyl-ACP + ACP  (cytosol)
   Genes: gvg:HMPREF0421_21228

5. (3R)-3-Hydroxybutanoyl-[acyl-carrier protein]:NADP+ oxidoreductase, EC 1.1.1.100, 2.3.1.85, 2.3.1.86
   (R)-3-Hydroxybutanoyl-[acyl-carrier protein] + NADP <=> Acetoacetyl-ACP + NADPH  (cytosol)
   Genes: gvh:HMPREF9231_0565 or gvg:HMPREF0421_21228

6. 3-Oxoacyl-[Acyl-Carrier-Protein] Synthase Homolog, EC 2.3.1.-, 2.3.1.179, 2.3.1.41
   hexadecanoyl-acp + H+ + Malonyl-acyl-carrierprotein- <=> 3-Oxostearoyl-[acp] + CO2 + ACP  (cytosol)
   Genes: gvg:HMPREF0421_21228

7. Beta-Ketoacyl-Acp Synthetase, EC 2.3.1.179, 2.3.1.180, 2.3.1.41
   Dodecanoyl-ACP + Malonyl-acyl-carrierprotein- <=> CO2 + 3-oxotetradecanoyl-acp + ACP  (cytosol)
   Genes: gvg:HMPREF0421_21228

8. 3-Oxo-Meristoyl-[Acyl-Carrier Protein] Reductase, EC 1.1.1.100, 2.3.1.85, 2.3.1.86
   HMA + NADP <=> 3-oxotetradecanoyl-acp + NADPH  (cytosol)
   Genes: gvh:HMPREF9231_0565 or gvg:HMPREF0421_21228

9. 3-oxo-dodecanoyl-[acyl-carrier protein] synthase, EC 2.3.1.179, 2.3.1.180, 2.3.1.41
   Decanoyl-ACP + Malonyl-acyl-carrierprotein- <=> CO2 + 3-oxododecanoyl-acp + ACP  (cytosol)
   Genes: gvg:HMPREF0421_21228

10. 3-Oxo-Dodecanoyl-[Acyl-Carrier Protein] Reductase, EC 1.1.1.100, 2.3.1.85, 2.3.1.86
   D-3-Hydroxydodecanoyl-[acp] + NADP <=> 3-oxododecanoyl-acp + NADPH  (cytosol)
   Genes: gvh:HMPREF9231_0565 or gvg:HMPREF0421_21228

11. FabD, EC 2.3.1.39, 2.3.1.85, 2.3.1.86
   H+ + Malonyl-CoA + ACP <=> CoA + Malonyl-acyl-carrierprotein-  (cytosol)
   Genes: gvg:HMPREF0421_21228

12. 3-oxo-decanoyl-[acyl-carrier protein] synthase, EC 2.3.1.179, 2.3.1.180, 2.3.1.41
   Octanoyl-ACP + Malonyl-acyl-carrierprotein- <=> CO2 + 3-oxodecanoyl-acp + ACP  (cytosol)
   Genes: gvg:HMPREF0421_21228

13. (3R)-3-Hydroxydecanoyl-[acyl-carrier-protein]:NADP+ oxidoreductase, EC 1.1.1.100, 2.3.1.85, 2.3.1.86
   (R)-3-Hydroxydecanoyl-[acyl-carrier protein] + NADP <=> 3-oxodecanoyl-acp + NADPH + H+  (cytosol)
   Genes: gvh:HMPREF9231_0565 or gvg:HMPREF0421_21228

14. 3-oxoacyl-[acyl-carrier-protein] synthase III, beta-ketoacyl-ACP synthase III / 3-ketoacyl-acyl carrier protein synthase III (KAS III), EC 2.3.1.179, 2.3.1.180, 2.3.1.38
   Acetyl-CoA + ACP <=> CoA + Acetyl-ACP  (cytosol)
   Genes: gvg:HMPREF0421_21228

15. 3-oxo-hexanoyl-[acyl-carrier protein] synthase, EC 2.3.1.179, 2.3.1.180, 2.3.1.41
   Butyryl-ACP + Malonyl-acyl-carrierprotein- <=> CO2 + 3-Oxohexanoyl-[acp] + ACP  (cytosol)
   Genes: gvg:HMPREF0421_21228

16. 3-Hydroxyhexanoyl-[Acyl-Carrier Protein] Reductase, EC 1.1.1.100, 2.3.1.85, 2.3.1.86
   D-3-Hydroxyhexanoyl-[acp] + NADP <=> 3-Oxohexanoyl-[acp] + NADPH  (cytosol)
   Genes: gvh:HMPREF9231_0565 or gvg:HMPREF0421_21228

17. 3-oxo-octanoyl-[acyl-carrier protein] synthase, EC 2.3.1.179, 2.3.1.180, 2.3.1.41
   H+ + Hexanoyl-ACP + Malonyl-acyl-carrierprotein- <=> CO2 + 3-oxooctanoyl-acp + ACP  (cytosol)
   Genes: gvg:HMPREF0421_21228

18. (3R)-3-Hydroxyoctanoyl-[acyl-carrier-protein]:NADP+ oxidoreductase, EC 1.1.1.100, 2.3.1.85, 2.3.1.86
   (R)-3-Hydroxyoctanoyl-[acyl-carrier protein] + NADP <=> 3-oxooctanoyl-acp + NADPH + H+  (cytosol)
   Genes: gvh:HMPREF9231_0565 or gvg:HMPREF0421_21228

19. ACCOACr, EC 6.4.1.2
   ATP + Acetyl-CoA + H2CO3 => Malonyl-CoA + ADP + Phosphate + H+  (cytosol)
   Genes: gvg:HMPREF0421_21230

20. Trans Dodec-2-Enoyl-[Acp] Reductase, EC 1.3.1.9, 2.3.1.86
   Dodecanoyl-ACP + NAD <=> (2E)-Dodecenoyl-[acp] + NADH + 2 H+  (cytosol)
   Genes: gvg:HMPREF0421_21228

21. Fatty-Acid Synthase, EC 2.3.1.85, 2.3.1.86, 4.2.1.58
   D-3-Hydroxydodecanoyl-[acp] <=> H2O + (2E)-Dodecenoyl-[acp]  (cytosol)
   Genes: gvg:HMPREF0421_21228

22. 2enoyl-acp reductase (c10:0), EC 1.3.1.9, 2.3.1.86
   Decanoyl-ACP + NAD <=> (2E)-Decenoyl-[acp] + NADH + 2 H+  (cytosol)
   Genes: gvg:HMPREF0421_21228

23. Fatty-Acid Synthase, EC 2.3.1.85, 2.3.1.86, 4.2.1.58
   (R)-3-Hydroxydecanoyl-[acyl-carrier protein] <=> H2O + H+ + (2E)-Decenoyl-[acp]  (cytosol)
   Genes: gvg:HMPREF0421_21228

24. Fatty-Acid Synthase, EC 2.3.1.85, 2.3.1.86, 4.2.1.58
   (R)-3-Hydroxyoctanoyl-[acyl-carrier protein] <=> (2E)-Octenoyl-[acp] + H2O  (cytosol)
   Genes: gvg:HMPREF0421_21228

25. Trans Oct-2-Enoyl-[Acp] Reductase, EC 1.3.1.9, 2.3.1.86
   Octanoyl-ACP + NAD <=> NADH + H+ + (2E)-Octenoyl-[acp]  (cytosol)
   Genes: gvg:HMPREF0421_21228

26. Fatty-Acid Synthase, EC 2.3.1.85, 2.3.1.86, 4.2.1.59
   HMA <=> (2E)-Tetradecenoyl-[acp] + H2O  (cytosol)
   Genes: gvg:HMPREF0421_21228

27. C-acyltransferase(decarboxylating, oxoacyl- and enoyl-reducing), EC 1.3.1.9, 2.3.1.86
   NAD + Myristoyl-ACP <=> NADH + 2 H+ + (2E)-Tetradecenoyl-[acp]  (cytosol)
   Genes: gvg:HMPREF0421_21228

28. 2enoyl-acp reductase (c16:0), EC 1.3.1.9, 2.3.1.86
   NAD + hexadecanoyl-acp <=> (2E)-Hexadecenoyl-[acp] + NADH + H+  (cytosol)
   Genes: gvg:HMPREF0421_21228

29. Fatty-Acid Synthase, EC 2.3.1.85, 2.3.1.86, 4.2.1.61
   2 H+ + R-3-hydroxypalmitoyl-acyl-carrierprotein- <=> H2O + (2E)-Hexadecenoyl-[acp]  (cytosol)
   Genes: gvg:HMPREF0421_21228

30. Trans Hex-2-Enoyl-[Acp]-Reductase, EC 1.3.1.9, 2.3.1.86
   Hexanoyl-ACP + NAD <=> (2E)-Hexenoyl-[acp] + NADH + H+  (cytosol)
   Genes: gvg:HMPREF0421_21228

31. Fatty-Acid Synthase, EC 2.3.1.85, 2.3.1.86, 4.2.1.58
   D-3-Hydroxyhexanoyl-[acp] <=> H2O + (2E)-Hexenoyl-[acp]  (cytosol)
   Genes: gvg:HMPREF0421_21228

32. 2enoyl-acp reductase (c4:0), EC 1.3.1.9, 2.3.1.86
   Butyryl-ACP + NAD <=> But-2-enoyl-[acyl-carrier protein] + NADH + 2 H+  (cytosol)
   Genes: gvg:HMPREF0421_21228

33. Crotonoyl-[Acyl-Carrier-Protein] Hydratase, EC 4.2.1.58
   (R)-3-Hydroxybutanoyl-[acyl-carrier protein] <=> H2O + But-2-enoyl-[acyl-carrier protein]  (cytosol)
   Genes: gvg:HMPREF0421_21228